A KEGG organism pathway
Organism: Escherichia coli K-12 MDS42 (Prokaryotes > Bacteria > Enterobacteria > Escherichia)
Projected from a reference pathway through KEGG orthologs, so not all of it need apply to this organism.

Reaction sequence 1:
Step 1: Chorismate <=> Isochorismate (R01717, EC 5.4.4.2). Catalysed by isochorismate synthase: entC (ECMDS42_0454); menaquinone-specific isochorismate synthase: menF (ECMDS42_1836).
Step 2: Isochorismate => 2-Succinyl-5-enolpyruvyl-6-hydroxy-3-cyclohexene-1-carboxylate. Isochorismate + 2-Oxoglutarate <=> 2-Succinyl-5-enolpyruvyl-6-hydroxy-3-cyclohexene-1-carboxylate + CO2 (R08165, EC 2.2.1.9). Catalysed by 2-succinyl-5-enolpyruvyl-6-hydroxy-3-cyclohexene-1-carboxylate synthase: menD (ECMDS42_1835).
Step 3: 2-Succinyl-5-enolpyruvyl-6-hydroxy-3-cyclohexene-1-carboxylate => (1R,6R)-6-Hydroxy-2-succinylcyclohexa-2,4-diene-1-carboxylate. 2-Succinyl-5-enolpyruvyl-6-hydroxy-3-cyclohexene-1-carboxylate <=> (1R,6R)-6-Hydroxy-2-succinylcyclohexa-2,4-diene-1-carboxylate + Pyruvate (R08166, EC 4.2.99.20). Catalysed by 2-succinyl-6-hydroxy-2,4-cyclohexadiene-1-carboxylate synthase: yfbB (ECMDS42_1834).
Step 4: (1R,6R)-6-Hydroxy-2-succinylcyclohexa-2,4-diene-1-carboxylate => 2-Succinylbenzoate. 2-Succinylbenzoate + H2O <=> (1R,6R)-6-Hydroxy-2-succinylcyclohexa-2,4-diene-1-carboxylate (R04031, EC 4.2.1.113). Catalysed by o-succinylbenzoate synthase: menC (ECMDS42_1832).
Step 5: 2-Succinylbenzoate => 2-Succinylbenzoyl-CoA. ATP + 2-Succinylbenzoate + CoA <=> AMP + Diphosphate + 2-Succinylbenzoyl-CoA (R04030, EC 6.2.1.26). Catalysed by o-succinylbenzoate---CoA ligase: menE (ECMDS42_1831).
Step 6: 2-Succinylbenzoyl-CoA <=> 1,4-Dihydroxy-2-naphthoyl-CoA. 2-Succinylbenzoyl-CoA <=> 1,4-Dihydroxy-2-naphthoyl-CoA + H2O (R07263, EC 4.1.3.36). Catalysed by naphthoate synthase: menB (ECMDS42_1833).
Step 7: 1,4-Dihydroxy-2-naphthoyl-CoA => 1,4-Dihydroxy-2-naphthoate. 1,4-Dihydroxy-2-naphthoyl-CoA + H2O <=> 1,4-Dihydroxy-2-naphthoate + CoA (R07262, EC 3.1.2.28). Catalysed by 1,4-dihydroxy-2-naphthoyl-CoA hydrolase: ydiI (ECMDS42_1358).
Step 8: 1,4-Dihydroxy-2-naphthoate + all-trans-Polyprenyl diphosphate => Demethylmenaquinol. all-trans-Polyprenyl diphosphate + 1,4-Dihydroxy-2-naphthoate <=> Demethylmenaquinol + Diphosphate + CO2 (R10757, EC 2.5.1.74). Catalysed by 1,4-dihydroxy-2-naphthoate polyprenyltransferase: menA (ECMDS42_3368).
Step 9: Demethylmenaquinol => Menaquinol. Demethylmenaquinol + S-Adenosyl-L-methionine <=> Menaquinol + S-Adenosyl-L-homocysteine (R09736, EC 2.1.1.163). Catalysed by demethylmenaquinone methyltransferase / 2-methoxy-6-polyprenyl-1,4-benzoquinol methylase: ubiE (ECMDS42_3273).

Reaction sequence 2:
Step 1: Chorismate <=> 4-Hydroxybenzoate. 4-Hydroxybenzoate + Pyruvate <=> Chorismate (R01302, EC 4.1.3.40). Catalysed by chorismate lyase: ubiC (ECMDS42_3477).
Step 2: 4-Hydroxybenzoate + all-trans-Polyprenyl diphosphate => 4-Hydroxy-3-polyprenylbenzoate. all-trans-Polyprenyl diphosphate + 4-Hydroxybenzoate <=> 4-Hydroxy-3-polyprenylbenzoate + Diphosphate (R05000, EC 2.5.1.39). Catalysed by 4-hydroxybenzoate polyprenyltransferase: ubiA (ECMDS42_3478).
Step 3: 4-Hydroxy-3-polyprenylbenzoate => 2-Polyprenylphenol. 2-Polyprenylphenol + CO2 <=> 4-Hydroxy-3-polyprenylbenzoate (R04985, EC 4.1.1.98). Catalysed by 4-hydroxy-3-polyprenylbenzoate decarboxylase: ubiD (ECMDS42_3281); flavin prenyltransferase: ubiX (ECMDS42_1882).
Step 4: 2-Polyprenylphenol => 2-Polyprenyl-6-hydroxyphenol. 2-Polyprenylphenol + NADPH + H+ + Oxygen <=> 2-Polyprenyl-6-hydroxyphenol + NADP+ + H2O (R08768, EC 1.14.13.240). Catalysed by 2-polyprenylphenol 6-hydroxylase: visC (ECMDS42_2405).
Step 5: 2-Polyprenyl-6-hydroxyphenol => 2-Polyprenyl-6-methoxyphenol. 2-Polyprenyl-6-hydroxyphenol + S-Adenosyl-L-methionine <=> 2-Polyprenyl-6-methoxyphenol + S-Adenosyl-L-homocysteine (R08769, EC 2.1.1.222). Catalysed by 2-polyprenyl-6-hydroxyphenyl methylase / 3-demethylubiquinone-9 3-methyltransferase: ubiG (ECMDS42_1801).
Step 6: 2-Polyprenyl-6-methoxyphenol => 2-Methoxy-6-all-trans-polyprenyl-1,4-benzoquinol. 2-Polyprenyl-6-methoxyphenol + Oxygen <=> 2-Methoxy-6-all-trans-polyprenyl-1,4-benzoquinol + H2O (R12658, EC 1.14.13.-). Catalysed by 2-octaprenyl-6-methoxyphenol hydroxylase: ubiH (ECMDS42_2406).
Step 7: 2-Methoxy-6-all-trans-polyprenyl-1,4-benzoquinol => 5-Methoxy-2-methyl-3-(all-trans-polyprenyl)benzene-1,4-diol. S-Adenosyl-L-methionine + 2-Methoxy-6-all-trans-polyprenyl-1,4-benzoquinol <=> S-Adenosyl-L-homocysteine + 5-Methoxy-2-methyl-3-(all-trans-polyprenyl)benzene-1,4-diol (R09737, EC 2.1.1.201). Catalysed by demethylmenaquinone methyltransferase / 2-methoxy-6-polyprenyl-1,4-benzoquinol methylase: ubiE.
Step 8: 5-Methoxy-2-methyl-3-(all-trans-polyprenyl)benzene-1,4-diol => 3-Demethylubiquinol. 5-Methoxy-2-methyl-3-(all-trans-polyprenyl)benzene-1,4-diol + Reduced acceptor + Oxygen <=> 3-Demethylubiquinol + Acceptor + H2O (R12067, EC 1.14.99.60). Catalysed by 3-demethoxyubiquinol 3-hydroxylase: ubiF (ECMDS42_0522).
Step 9: 3-Demethylubiquinol => Ubiquinol. S-Adenosyl-L-methionine + 3-Demethylubiquinol <=> S-Adenosyl-L-homocysteine + Ubiquinol (R12657, EC 2.1.1.64). Catalysed by 2-polyprenyl-6-hydroxyphenyl methylase / 3-demethylubiquinone-9 3-methyltransferase: ubiG.

Reaction sequence 3:
Step 1: Chorismate <=> 4-Hydroxybenzoate. Reaction R01302 (ubiC), as in step 1 of reaction sequence 2.
Step 2: 4-Hydroxybenzoate + all-trans-Polyprenyl diphosphate => 4-Hydroxy-3-polyprenylbenzoate. Reaction R05000 (ubiA), as in step 2 of reaction sequence 2.
Step 3: 4-Hydroxy-3-polyprenylbenzoate => 2-Polyprenylphenol. Reaction R04985 (ubiD, ubiX), as in step 3 of reaction sequence 2.
Step 4: 2-Polyprenylphenol => 2-Polyprenyl-6-hydroxyphenol. 2-Polyprenylphenol + Prephenate + Acceptor <=> 2-Polyprenyl-6-hydroxyphenol + Phenylpyruvate + CO2 + Reduced acceptor (R13439, EC 1.97.1.15). Catalysed by 2-(all-trans-polyprenyl)phenol 6-hydroxylase (prephenate) UbiU: yhbU (ECMDS42_2625); 2-(all-trans-polyprenyl)phenol 6-hydroxylase (prephenate) UbiV: yhbV (ECMDS42_2626).
Step 5: 2-Polyprenyl-6-hydroxyphenol => 2-Polyprenyl-6-methoxyphenol. Reaction R08769 (ubiG), as in step 5 of reaction sequence 2.
Step 6: 2-Polyprenyl-6-methoxyphenol => 2-Methoxy-6-all-trans-polyprenyl-1,4-benzoquinol. 2-Polyprenyl-6-methoxyphenol + Prephenate + Acceptor <=> 2-Methoxy-6-all-trans-polyprenyl-1,4-benzoquinol + Phenylpyruvate + CO2 + Reduced acceptor (R13440, EC 1.97.1.15). Catalysed by 2-(all-trans-polyprenyl)phenol 6-hydroxylase (prephenate) UbiU: yhbU; 2-(all-trans-polyprenyl)phenol 6-hydroxylase (prephenate) UbiV: yhbV.
Step 7: 2-Methoxy-6-all-trans-polyprenyl-1,4-benzoquinol => 5-Methoxy-2-methyl-3-(all-trans-polyprenyl)benzene-1,4-diol. Reaction R09737 (ubiE), as in step 7 of reaction sequence 2.
Step 8: 5-Methoxy-2-methyl-3-(all-trans-polyprenyl)benzene-1,4-diol => 3-Demethylubiquinol. 5-Methoxy-2-methyl-3-(all-trans-polyprenyl)benzene-1,4-diol + Prephenate + Acceptor <=> 3-Demethylubiquinol + Phenylpyruvate + CO2 + Reduced acceptor (R13441, EC 1.97.1.15). Catalysed by 2-(all-trans-polyprenyl)phenol 6-hydroxylase (prephenate) UbiU: yhbU; 2-(all-trans-polyprenyl)phenol 6-hydroxylase (prephenate) UbiV: yhbV.
Step 9: 3-Demethylubiquinol => Ubiquinol. Reaction R12657 (ubiG), as in step 9 of reaction sequence 2.

Further reactions:
* Phylloquinone => Phylloquinol. Phylloquinone + NADH + H+ <=> Phylloquinol + NAD+ (R03816, EC 1.6.5.2). Catalysed by NAD(P)H dehydrogenase (quinone): wrbA (ECMDS42_0849); NAD(P)H dehydrogenase (quinone): ytfG (ECMDS42_3653).
* Links 2-Polyprenyl-3-methyl-6-methoxy-1,4-benzoquinone and 2-Polyprenyl-3-methyl-5-hydroxy-6-methoxy-1,4-benzoquinone. 2-Polyprenyl-3-methyl-6-methoxy-1,4-benzoquinone + Reduced acceptor + Oxygen <=> 2-Polyprenyl-3-methyl-5-hydroxy-6-methoxy-1,4-benzoquinone + Acceptor + H2O (R08775, EC 1.14.13.-). Catalysed by 3-demethoxyubiquinol 3-hydroxylase: ubiF.
* Menaquinone => Menaquinol. Menaquinone + H+ + NADH <=> Menaquinol + NAD+ (R02964, EC 1.6.5.2). Catalysed by NAD(P)H dehydrogenase (quinone): wrbA; NAD(P)H dehydrogenase (quinone): ytfG.
* 2-Polyprenyl-6-methoxyphenol + Oxygen <=> 2-Polyprenyl-6-methoxy-1,4-benzoquinone + H2O (R08773, EC 1.14.13.-). Catalysed by 2-octaprenyl-6-methoxyphenol hydroxylase: ubiH.
* 2-Polyprenyl-6-methoxy-1,4-benzoquinone + S-Adenosyl-L-methionine <=> 2-Polyprenyl-3-methyl-6-methoxy-1,4-benzoquinone + S-Adenosyl-L-homocysteine (R08774). Catalysed by demethylmenaquinone methyltransferase / 2-methoxy-6-polyprenyl-1,4-benzoquinol methylase: ubiE.

Other genes on the map:
* yhbT (ECMDS42_2624): 2-(all-trans-polyprenyl)phenol 6-hydroxylase (prephenate) accessory factor UbiT [K24843]

The pathway described above: Ubiquinone and other terpenoid-quinone biosynthesis - Escherichia coli K-12 MDS42
KEGG pathway ecok00130
Class: Metabolism > Metabolism of cofactors and vitamins

Modules complete in this genome:
* Menaquinone biosynthesis, chorismate (+ polyprenyl-PP) => menaquinol (M00116)
* Ubiquinone biosynthesis, prokaryotes, chorismate (+ polyprenyl-PP) => ubiquinol (M00117)
* Ubiquinone biosynthesis, O2-independent, prokaryotes, chorismate (+ polyprenyl-PP) => ubiquinol (M00989)
